Glycerophospholipid metabolism in Cupriavidus necator (strain ATCC 17699 / H16 / DSM 428 / Stanier 337)
Subsystem of Path2Models BMID000000141247, a genome-scale metabolic model of Cupriavidus necator (strain ATCC 17699 / H16 / DSM 428 / Stanier 337). It holds 32 reactions and 58 genes.
The model assigns no subsystems; reactions are grouped by the KEGG pathway of their KEGG reaction, so a group may be only a fragment of its pathway. Arrows are two-way because the pipeline did not curate directions.

1. CDP-diacylglycerol:L-serine 3-phosphatidyltransferase (MNXR58187_i), EC 2.7.8.8
   H(+) + CMP + 3-sn-phosphatidyl-L-serine <=> a CDP-diacylglycerol + L-serine  (intracellular)
   Genes: H16_A1039 or H16_B1122 or MetaCyc_GJUJ_4828_MONOMER or MetaCyc_GJUJ_1036_MONOMER
   KEGG R01800

2. CTP:phosphatidate cytidyltransferase (MNXR5890_i), EC 2.7.7.41
   H(+) + diphosphate(3-) + a CDP-diacylglycerol <=> H(+) + a 1,2-diacylglycerol-3-phosphate + CTP(3-)  (intracellular)
   Genes: H16_A2050 or H16_A2088 or MetaCyc_GJUJ_2018_MONOMER or MetaCyc_GJUJ_2056_MONOMER
   KEGG R01799

3. acyl-CoA:1-acyl-sn-glycerol-3-phosphate 2-O-acyltransferase (MNXR7806_i), EC 2.3.1.51
   a 1,2-diacylglycerol-3-phosphate + CoA <=> 1-acyl-sn-glycerol 3-phosphate + acyl-CoA  (intracellular)
   Genes: H16_A0519 or H16_A2911 or MetaCyc_GJUJ_2057_MONOMER or MetaCyc_GJUJ_519_MONOMER or MetaCyc_GJUJ_2875_MONOMER
   KEGG R02241

4. acyl-CoA:sn-glycerol-3-phosphate 1-O-acyltransferase (MNXR6027_i), EC 2.3.1.15
   CoA + 1-acyl-sn-glycerol 3-phosphate <=> acyl-CoA + sn-glycerol 3-phosphate(2-)  (intracellular)
   Genes: H16_A0588 or H16_A2570 or MetaCyc_GJUJ_587_MONOMER or MetaCyc_GJUJ_2537_MONOMER
   KEGG R00851

5. Phosphatidylglycerol cholinephosphohydrolase (MNXR59313_i), EC 3.1.4.3
   H2O + sn-glycerol 3-phosphate(2-) <=> H(+) + 1,2-diacyl-sn-glycerol + sn-glycerol 3-phosphate(2-)  (intracellular)
   Genes: H16_A2724 or H16_B0534 or H16_B1067 or H16_B1166
   KEGG R02027

6. ATP:1,2-diacylglycerol 3-phosphotransferase (MNXR1417_i), EC 2.7.1.107
   H(+) + a 1,2-diacylglycerol-3-phosphate + ADP <=> ATP + 1,2-diacyl-sn-glycerol  (intracellular)
   Genes: H16_A1027 or MetaCyc_GJUJ_1024_MONOMER
   KEGG R02240

7. Phosphatidylcholine cholinephosphohydrolase (MNXR26277_i), EC 3.1.4.3
   H(+) + choline phosphate + 1,2-diacyl-sn-glycerol <=> a 1,2-diacyl-sn-glycero-3-phosphocholine + H2O  (intracellular)
   Genes: H16_A2724 or H16_B0534 or H16_B1067 or H16_B1166 or MetaCyc_GJUJ_4241_MONOMER or MetaCyc_GJUJ_4773_MONOMER or MetaCyc_GJUJ_4872_MONOMER or MetaCyc_GJUJ_2689_MONOMER
   KEGG R01312

8. Phosphatidylcholine phosphatidohydrolase (MNXR25497_i), EC 3.1.4.4
   H(+) + a 1,2-diacylglycerol-3-phosphate + choline <=> a 1,2-diacyl-sn-glycero-3-phosphocholine + H2O  (intracellular)
   Genes: H16_B0932 or MetaCyc_GJUJ_4638_MONOMER or MetaCyc_GJUJ_4813_MONOMER
   KEGG R01310

9. Phosphatidylcholine 2-acylhydrolase (MNXR59236_i), EC 3.1.1.4
   H(+) + fatty acid anion + 1-acylglycerophosphocholine <=> H(+) + a 1,2-diacyl-sn-glycero-3-phosphocholine + H2O  (intracellular)
   KEGG R01313, R01315

10. Phosphatidylcholine 1-acylhydrolase (MNXR56256_i), EC 3.1.1.32
   H(+) + 2-acylglycerophosphocholine + fatty acid anion <=> H(+) + a 1,2-diacyl-sn-glycero-3-phosphocholine + H2O  (intracellular)
   Genes: MetaCyc_GJUJ_1136_MONOMER
   KEGG R01314, R01316

11. Phosphatidylethanolamine ethanolaminephosphohydrolase (MNXR56065_i), EC 3.1.4.3
   H2O + sn-glycero-3-phosphoethanolamine zwitterion <=> phosphoethanolamine + 1,2-diacyl-sn-glycerol  (intracellular)
   Genes: H16_A2724 or H16_B0534 or H16_B1067 or H16_B1166
   KEGG R02052

12. 1,2-diacyl-sn-glycerol 3-phosphate phosphohydrolase (MNXR4097_i), EC 3.1.3.4, 3.1.3.81
   1,2-diacyl-sn-glycerol + phosphate <=> a 1,2-diacylglycerol-3-phosphate + H2O  (intracellular)
   Genes: H16_A1027
   KEGG R02239

13. Phosphatidylethanolamine phosphatidohydrolase (MNXR56087_i), EC 3.1.4.4
   H2O + sn-glycero-3-phosphoethanolamine zwitterion <=> a 1,2-diacylglycerol-3-phosphate + ethanolamine  (intracellular)
   Genes: H16_B0932
   KEGG R02051

14. CDP-diacylglycerol phosphatidylhydrolase (MNXR6664_i), EC 3.6.1.26
   H2O + a CDP-diacylglycerol <=> 2 H(+) + a 1,2-diacylglycerol-3-phosphate + CMP  (intracellular)
   Genes: H16_B2144 or MetaCyc_GJUJ_5844_MONOMER
   KEGG R01797

15. CTP:1,2-diacyl-sn-glycerol 3-phosphotransferase (MNXR61271_i), EC 2.7.1.174
   H(+) + a 1,2-diacylglycerol-3-phosphate + CDP <=> 1,2-diacyl-sn-glycerol + CTP(3-)  (intracellular)
   Genes: H16_A1027
   KEGG R09944

16. sn-Glycero-3-phosphoethanolamine glycerophosphohydrolase (MNXR2803_i), EC 3.1.4.2, 3.1.4.46
   H2O + sn-glycero-3-phosphoethanolamine zwitterion <=> H(+) + ethanolamine + sn-glycerol 3-phosphate(2-)  (intracellular)
   Genes: H16_A0499 or H16_A2326
   KEGG R01470

17. ethanolamine ammonia-lyase (acetaldehyde-forming) (MNXR1921_i), EC 4.3.1.7
   NH4(+) + acetaldehyde <=> ethanolamine  (intracellular)
   Genes: H16_B0096 or H16_B0097 or MetaCyc_GJUJ_3807_MONOMER or MetaCyc_GJUJ_3808_MONOMER
   KEGG R00749

18. L-1-phosphatidylethanolamine:L-serine phosphatidyltransferase (MNXR57369_i), EC 2.7.8.29
   ethanolamine + 3-sn-phosphatidyl-L-serine <=> sn-glycero-3-phosphoethanolamine zwitterion + L-serine  (intracellular)
   Genes: H16_A1038
   KEGG R07376

19. 1-Acyl-sn-glycero-3-phosphoethanolamine aldehydohydrolase (MNXR56242_i), EC 3.1.1.5
   H2O + 1-acyl-sn-glycero-3-phosphoethanolamine <=> H(+) + sn-glycero-3-phosphoethanolamine zwitterion + fatty acid anion  (intracellular)
   Genes: H16_A3666
   KEGG R03416

20. L-2-Lysophosphatidylethanolamine aldehydohydrolase (MNXR5602_i), EC 3.1.1.5
   H2O + 2-acyl-sn-glycero-3-phosphoethanolamine <=> sn-glycero-3-phosphoethanolamine zwitterion + fatty acid anion  (intracellular)
   Genes: H16_A3666
   KEGG R03417

21. R02744 (MNXR56382_i), EC 3.1.1.5
   H2O + 2-acylglycerophosphocholine <=> H(+) + L-alpha-glycerophosphocholine + fatty acid anion  (intracellular)
   Genes: H16_A3666 or MetaCyc_GJUJ_2060_MONOMER or MetaCyc_GJUJ_1309_MONOMER or MetaCyc_GJUJ_3630_MONOMER
   KEGG R02744, R02747

22. 1-Acyl-sn-glycero-3-phosphocholine acylhydrolase (MNXR54747_i), EC 3.1.1.4, 3.1.1.5
   H2O + 1-acylglycerophosphocholine <=> L-alpha-glycerophosphocholine + fatty acid anion  (intracellular)
   Genes: H16_A3666
   KEGG R02746, R07291

23. Phosphatidylethanolamine 1-acylhydrolase (MNXR56235_i), EC 3.1.1.32
   H2O + sn-glycero-3-phosphoethanolamine zwitterion <=> H(+) + fatty acid anion + 2-acyl-sn-glycero-3-phosphoethanolamine  (intracellular)
   Genes: MetaCyc_GJUJ_1136_MONOMER
   KEGG R02054

24. sn-Glycero-3-phosphocholine glycerophosphohydrolase (MNXR2802_i), EC 3.1.4.2, 3.1.4.46
   H2O + L-alpha-glycerophosphocholine <=> H(+) + sn-glycerol 3-phosphate(2-) + choline  (intracellular)
   Genes: H16_A0499 or H16_A2326
   KEGG R01030

25. sn-Glycerol-3-phosphate:NAD+ 2-oxidoreductase (MNXR2438_i), EC 1.1.1.261, 1.1.1.8, 1.1.1.94
   H(+) + NADH(2-) + glycerone phosphate <=> sn-glycerol 3-phosphate(2-) + NAD(+)  (intracellular)
   Genes: H16_A0336
   KEGG R00842

26. sn-Glycerol-3-phosphate:NADP+ 2-oxidoreductase (MNXR2439_i), EC 1.1.1.261, 1.1.1.94
   H(+) + NADPH + glycerone phosphate <=> NADP(+) + sn-glycerol 3-phosphate(2-)  (intracellular)
   Genes: H16_A0336 or MetaCyc_GJUJ_336_MONOMER
   KEGG R00844

27. sn-Glycerol-3-phosphate:(acceptor) 2-oxidoreductase (MNXR55514_i), EC 1.1.5.3, 1.1.99.5
   H(+) + sn-glycerol 3-phosphate(2-) + FAD <=> H(+) + FADH2 + glycerone phosphate  (intracellular)
   Genes: H16_A2508 or H16_B1198
   KEGG R00848

28. Phosphatidylglycerophosphate phosphohydrolase (MNXR56093_i), EC 3.1.3.27
   H2O + 3-(3-sn-phosphatidyl)-sn-glycerol 1-phosphate <=> sn-glycerol 3-phosphate(2-) + phosphate  (intracellular)
   Genes: H16_A3155 or MetaCyc_GJUJ_3119_MONOMER
   KEGG R02029

29. CDP-diacylglycerol:sn-glycerol-3-phosphate 3-phosphatidyltransferase (MNXR1099_i), EC 2.7.8.5
   H(+) + CMP + 3-(3-sn-phosphatidyl)-sn-glycerol 1-phosphate <=> a CDP-diacylglycerol + sn-glycerol 3-phosphate(2-)  (intracellular)
   Genes: H16_A2093 or H16_A2546 or MetaCyc_GJUJ_2513_MONOMER
   KEGG R01801

30. CDP-diacylglycerol:phosphatidylglycerol 3-phosphatidyltransferase (MNXR59314_i), EC 2.7.8.-, 2.7.8.5
   H(+) + CMP + a cardiolipin <=> a CDP-diacylglycerol + sn-glycerol 3-phosphate(2-)  (intracellular)
   Genes: H16_A0458 or H16_B1255 or MetaCyc_GJUJ_4960_MONOMER or MetaCyc_GJUJ_6171_MONOMER
   KEGG R02030

31. R07390 (MNXR56282_i), EC 2.7.8.-
   alditol + a cardiolipin <=> 2 sn-glycerol 3-phosphate(2-)  (intracellular)
   Genes: H16_A0458 or H16_B1255 or MetaCyc_GJUJ_4960_MONOMER or MetaCyc_GJUJ_6171_MONOMER
   KEGG R07390

32. Phsophatidyl-L-serine carboxy-lyase (MNXR56304_i), EC 4.1.1.65
   H(+) + 3-sn-phosphatidyl-L-serine <=> CO(2) + sn-glycero-3-phosphoethanolamine zwitterion  (intracellular)
   Genes: H16_A1038 or MetaCyc_GJUJ_1035_MONOMER
   KEGG R02055